Achromobacter xylosoxidans GCA_042235685.1 (cristalzucsd/Achromobacter_xylosoxidans): Transport, Inner Membrane (part 2 of 2)
Organism: Achromobacter xylosoxidans
260 reactions and 219 genes.
The model file names no subsystems; reactions are grouped by the subsystem or pathway that their identifiers have in BiGG, VMH, KEGG or MetaCyc, so a group may be only a fragment of its pathway.

reaction | equation | compartment | EC | gene rule | PMID
DINSt2pp: Deoxyinosine transport in via proton symport (periplasm) | Deoxyinosine [periplasm] + H+ [periplasm] => H+ [cytoplasm] + Deoxyinosine [cytoplasm] | several | - | G_XHF43508__46__1 | -
XYLt2pp: D-xylose transport in via proton symport (periplasm) | H+ [periplasm] + D-Xylose [periplasm] => H+ [cytoplasm] + D-Xylose [cytoplasm] | several | - | G_XHF48577__46__1 | -
CYNTt2pp: Cyanate transport via proton symport (periplasm) | H+ [periplasm] + Cyanate [periplasm] => H+ [cytoplasm] + Cyanate [cytoplasm] | several | - | G_XHF44499__46__1 | -
PPPNt2rpp: 3-phenylpropionate transport via proton symport, reversible (periplasm) | Phenylpropanoate [periplasm] + H+ [periplasm] <=> H+ [cytoplasm] + Phenylpropanoate [cytoplasm] | several | - | G_XHF48363__46__1 | -
MNt2pp: Manganese (Mn+2) transport in via proton symport (periplasm) | H+ [periplasm] + Manganese [periplasm] => H+ [cytoplasm] + Manganese [cytoplasm] | several | - | G_XHF48937__46__1 | -
5DGLCNt2rpp: 5-Dehydro-D-gluconate transport via proton symport, reversible (periplasm) | H+ [periplasm] + 5-Dehydro-D-gluconate [periplasm] <=> H+ [cytoplasm] + 5-Dehydro-D-gluconate [cytoplasm] | several | - | G_XHF45583__46__1 | -
GLCNt2rpp: D-gluconate transport via proton symport, reversible (periplasm) | H+ [periplasm] + D-Gluconate [periplasm] <=> H+ [cytoplasm] + D-Gluconate [cytoplasm] | several | - | G_XHF45583__46__1 | -
FRUURt2rpp: D-fructuronate transport via proton symport, reversible (periplasm) | H+ [periplasm] + D-Fructuronate [periplasm] <=> H+ [cytoplasm] + D-Fructuronate [cytoplasm] | several | - | G_XHF45583__46__1 | -
IDONt2rpp: L-idonate transport via proton symport, reversible (periplasm) | H+ [periplasm] + L-Idonate [periplasm] <=> H+ [cytoplasm] + L-Idonate [cytoplasm] | several | 3.6.3 | G_XHF45583__46__1 | -
GLNabcpp: L-glutamine transport via ABC system (periplasm) | ATP [cytoplasm] + L-Glutamine [periplasm] + H2O [cytoplasm] => H+ [cytoplasm] + ADP [cytoplasm] + Phosphate [cytoplasm] + L-Glutamine [cytoplasm] | several | 3.6.3.21 | G_XHF47954__46__1 and G_XHF47955__46__1 and G_XHF47953__46__1 | -
CPGNabcpp: Coprogen transport via ABC system (periplasm) | ATP [cytoplasm] + H2O [cytoplasm] + Coprogen [periplasm] => H+ [cytoplasm] + ADP [cytoplasm] + Phosphate [cytoplasm] + Coprogen [cytoplasm] | several | - | G_XHF44416__46__1 and G_XHF48245__46__1 | -
OROTt2_2pp: Orotate transport via proton symport (2 H) (periplasm) | 2 H+ [periplasm] + Orotate [periplasm] => 2 H+ [cytoplasm] + Orotate [cytoplasm] | several | - | G_XHF44570__46__1 | -
XYLUt2pp: L-xylulose transport in via proton symport (periplasm) | H+ [periplasm] + L-Xylulose [periplasm] => H+ [cytoplasm] + L-Xylulose [cytoplasm] | several | - | G_XHF44739__46__1 and G_XHF47336__46__1 and G_XHF47335__46__1 | -
PROt4pp: Na+/Proline-L symporter (periplasm) | Sodium [periplasm] + L-Proline [periplasm] => L-Proline [cytoplasm] + Sodium [cytoplasm] | several | - | G_XHF45686__46__1 | -
GSNt3pp: Guanosine transport out via proton antiport (periplasm) | H+ [periplasm] + Guanosine [cytoplasm] => H+ [cytoplasm] + Guanosine [periplasm] | several | - | G_XHF47599__46__1 | -
ARBTNabcpp: Aerobactin transport via ABC system (periplasm) | ATP [cytoplasm] + Aerobactin [periplasm] + H2O [cytoplasm] => H+ [cytoplasm] + ADP [cytoplasm] + Phosphate [cytoplasm] + Aerobactin [cytoplasm] | several | - | G_XHF44416__46__1 or G_XHF48245__46__1 | -
ALLTNt2rpp: Allantoin transport in via proton symport (periplasm) | H+ [periplasm] + Allantoin [periplasm] <=> H+ [cytoplasm] + Allantoin [cytoplasm] | several | - | G_XHF49122__46__1 | -
ETHSO3abcpp: Ethanesulfonate transport via ABC system (periplasm) | ATP [cytoplasm] + H2O [cytoplasm] + Ethanesulfonate [periplasm] => H+ [cytoplasm] + ADP [cytoplasm] + Phosphate [cytoplasm] + Ethanesulfonate [cytoplasm] | several | - | G_XHF45745__46__1 and G_XHF45740__46__1 and G_XHF45738__46__1 | -
SULFACabcpp: Sulfoacetate transport via ABC system (periplasm) | ATP [cytoplasm] + Sulfoacetate [periplasm] + H2O [cytoplasm] => H+ [cytoplasm] + Sulfoacetate [cytoplasm] + ADP [cytoplasm] + Phosphate [cytoplasm] | several | - | (G_XHF45745__46__1 and G_XHF45740__46__1 and G_XHF45738__46__1) or G_XHF48209__46__1 or G_XHF48210__46__1 | -
MSO3abcpp: Methanesulfonate transport via ABC system (periplasm) | ATP [cytoplasm] + H2O [cytoplasm] + Methanesulfonate [periplasm] => H+ [cytoplasm] + ADP [cytoplasm] + Phosphate [cytoplasm] + Methanesulfonate [cytoplasm] | several | - | (G_XHF45745__46__1 and G_XHF45740__46__1 and G_XHF45738__46__1) or G_XHF48210__46__1 or G_XHF48209__46__1 | -
PUACGAMtr: Transport of poly-?-1,6-N-acetyl-D-glucosamine (poly-?-1,6-N-acetyl-D-glucosamine synthase) | Poly-?-1,6-N-acetyl-D-glucosamine [cytoplasm] => Poly-?-1,6-N-acetyl-D-glucosamine [periplasm] | several | - | G_XHF47411__46__1 | -
HPPPNt2rpp: 3-(3-hydroxyphenyl)propionate transport via proton symport, reversible (periplasm) | H+ [periplasm] + 3-(3-hydroxy-phenyl)propionate [periplasm] <=> H+ [cytoplasm] + 3-(3-hydroxy-phenyl)propionate [cytoplasm] | several | - | G_XHF44180__46__1 | -
HCINNMt2rpp: 3-hydroxycinnamic acid transport via proton symport, reversible (periplasm) | H+ [periplasm] + 3-hydroxycinnamic acid [periplasm] <=> H+ [cytoplasm] + 3-hydroxycinnamic acid [cytoplasm] | several | - | G_XHF44180__46__1 | -
ASO3t8pp: Arsenite efflux via ATP hydrolysis (periplasm) | Arsenite [cytoplasm] + ATP [cytoplasm] + H2O [cytoplasm] => H+ [cytoplasm] + ADP [cytoplasm] + Phosphate [cytoplasm] + Arsenite [periplasm] | several | 3.6.3.16 | G_XHF43987__46__1 | -
FEENTERtpp: Enterochelin transport (secretion) | H+ [periplasm] + Enterochelin [cytoplasm] => H+ [cytoplasm] + Enterochelin [periplasm] | several | - | G_XHF45529__46__1 | -
2AGPE120tipp: 2-Acyl-sn-glycero-3-phosphoethanolamine (n-C12:0) transporter via facilitated diffusion (periplasm) | 2-Acyl-sn-glycero-3-phosphoethanolamine (n-C12:0) [periplasm] => 2-Acyl-sn-glycero-3-phosphoethanolamine (n-C12:0) [cytoplasm] | several | - | G_XHF46717__46__1 | -
2AGPA120tipp: 2-Acyl-sn-glycero-3-phosphatidate (n-C12:0) transporter via facilitated diffusion (periplasm) | 2-dodecanoyl-sn-glycerol 3-phosphate [periplasm] => 2-dodecanoyl-sn-glycerol 3-phosphate [cytoplasm] | several | - | G_XHF46717__46__1 | -
2AGPG180tipp: 2-Acyl-sn-glycero-3-phosphoglycerol (n-C18:0) transporter via facilitated diffusion (periplasm) | 2-Acyl-sn-glycero-3-phosphoglycerol (n-C18:0) [periplasm] => 2-Acyl-sn-glycero-3-phosphoglycerol (n-C18:0) [cytoplasm] | several | - | G_XHF46717__46__1 | -
2AGPG141tipp: 2-Acyl-sn-glycero-3-phosphoglycerol (n-C14:1) transporter via facilitated diffusion (periplasm) | 2-Acyl-sn-glycero-3-phosphoglycerol (n-C14:1) [periplasm] => 2-Acyl-sn-glycero-3-phosphoglycerol (n-C14:1) [cytoplasm] | several | - | G_XHF46717__46__1 | -
2AGPG161tipp: 2-Acyl-sn-glycero-3-phosphoglycerol (n-C16:1) transporter via facilitated diffusion (periplasm) | 2-Acyl-sn-glycero-3-phosphoglycerol (n-C16:1) [periplasm] => 2-Acyl-sn-glycero-3-phosphoglycerol (n-C16:1) [cytoplasm] | several | - | G_XHF46717__46__1 | -
2AGPG181tipp: 2-Acyl-sn-glycero-3-phosphoglycerol (n-C18:1) transporter via facilitated diffusion (periplasm) | 2-Acyl-sn-glycero-3-phosphoglycerol (n-C18:1) [periplasm] => 2-Acyl-sn-glycero-3-phosphoglycerol (n-C18:1) [cytoplasm] | several | - | G_XHF46717__46__1 | -
2AGPG140tipp: 2-Acyl-sn-glycero-3-phosphoglycerol (n-C14:0) transporter via facilitated diffusion (periplasm) | 2-Acyl-sn-glycero-3-phosphoglycerol (n-C14:0) [periplasm] => 2-Acyl-sn-glycero-3-phosphoglycerol (n-C14:0) [cytoplasm] | several | - | G_XHF46717__46__1 | -
2AGPG160tipp: 2-Acyl-sn-glycero-3-phosphoglycerol (n-C16:0) transporter via facilitated diffusion (periplasm) | 2-Acyl-sn-glycero-3-phosphoglycerol (n-C16:0) [periplasm] => 2-Acyl-sn-glycero-3-phosphoglycerol (n-C16:0) [cytoplasm] | several | - | G_XHF46717__46__1 | -
2AGPE140tipp: 2-Acyl-sn-glycero-3-phosphoethanolamine (n-C14:0) transporter via facilitated diffusion (periplasm) | 2-Acyl-sn-glycero-3-phosphoethanolamine (n-C14:0) [periplasm] => 2-Acyl-sn-glycero-3-phosphoethanolamine (n-C14:0) [cytoplasm] | several | - | G_XHF46717__46__1 | -
2AGPE160tipp: 2-Acyl-sn-glycero-3-phosphoethanolamine (n-C16:0) transporter via facilitated diffusion (periplasm) | 2-Acyl-sn-glycero-3-phosphoethanolamine (n-C16:0) [periplasm] => 2-Acyl-sn-glycero-3-phosphoethanolamine (n-C16:0) [cytoplasm] | several | - | G_XHF46717__46__1 | -
2AGPE180tipp: 2-Acyl-sn-glycero-3-phosphoethanolamine (n-C18:0) transporter via facilitated diffusion (periplasm) | 2-Acyl-sn-glycero-3-phosphoethanolamine (n-C18:0) [periplasm] => 2-Acyl-sn-glycero-3-phosphoethanolamine (n-C18:0) [cytoplasm] | several | - | G_XHF46717__46__1 | -
2AGPE141tipp: 2-Acyl-sn-glycero-3-phosphoethanolamine (n-C14:1) transporter via facilitated diffusion (periplasm) | 2-Acyl-sn-glycero-3-phosphoethanolamine (n-C14:1) [periplasm] => 2-Acyl-sn-glycero-3-phosphoethanolamine (n-C14:1) [cytoplasm] | several | - | G_XHF46717__46__1 | -
2AGPE161tipp: 2-Acyl-sn-glycero-3-phosphoethanolamine (n-C16:1) transporter via facilitated diffusion (periplasm) | 2-Acyl-sn-glycero-3-phosphoethanolamine (n-C16:1) [periplasm] => 2-Acyl-sn-glycero-3-phosphoethanolamine (n-C16:1) [cytoplasm] | several | - | G_XHF46717__46__1 | -
2AGPA161tipp: 2-Acyl-sn-glycero-3-phosphatidate (n-C16:1) transporter via facilitated diffusion (periplasm) | 2-hexadec-9-enoyl-sn-glycerol 3-phosphate [periplasm] => 2-hexadec-9-enoyl-sn-glycerol 3-phosphate [cytoplasm] | several | - | G_XHF46717__46__1 | -
2AGPA181tipp: 2-Acyl-sn-glycero-3-phosphatidate (n-C18:1) transporter via facilitated diffusion (periplasm) | 2-octadec-11-enoyl-sn-glycerol 3-phosphate [periplasm] => 2-octadec-11-enoyl-sn-glycerol 3-phosphate [cytoplasm] | several | - | G_XHF46717__46__1 | -
2AGPG120tipp: 2-Acyl-sn-glycero-3-phosphoglycerol (n-C12:0) transporter via facilitated diffusion (periplasm) | 2-Acyl-sn-glycero-3-phosphoglycerol (n-C12:0) [periplasm] => 2-Acyl-sn-glycero-3-phosphoglycerol (n-C12:0) [cytoplasm] | several | - | G_XHF46717__46__1 | -
2AGPE181tipp: 2-Acyl-sn-glycero-3-phosphoethanolamine (n-C18:1) transporter via facilitated diffusion (periplasm) | 2-Acyl-sn-glycero-3-phosphoethanolamine (n-C18:1) [periplasm] => 2-Acyl-sn-glycero-3-phosphoethanolamine (n-C18:1) [cytoplasm] | several | - | G_XHF46717__46__1 | -
2AGPA140tipp: 2-Acyl-sn-glycero-3-phosphatidate (n-C14:0) transporter via facilitated diffusion (periplasm) | 2-tetradecanoyl-sn-glycerol 3-phosphate [periplasm] => 2-tetradecanoyl-sn-glycerol 3-phosphate [cytoplasm] | several | - | G_XHF46717__46__1 | -
2AGPA160tipp: 2-Acyl-sn-glycero-3-phosphatidate (n-C16:0) transporter via facilitated diffusion (periplasm) | 2-hexadecanoyl-sn-glycerol 3-phosphate [periplasm] => 2-hexadecanoyl-sn-glycerol 3-phosphate [cytoplasm] | several | - | G_XHF46717__46__1 | -
2AGPA180tipp: 2-Acyl-sn-glycero-3-phosphatidate (n-C18:0) transporter via facilitated diffusion (periplasm) | 2-octadecanoyl-sn-glycerol 3-phosphate [periplasm] => 2-octadecanoyl-sn-glycerol 3-phosphate [cytoplasm] | several | - | G_XHF46717__46__1 | -
2AGPA141tipp: 2-Acyl-sn-glycero-3-phosphatidate (n-C14:1) transporter via facilitated diffusion (periplasm) | 2-tetradec-7-enoyl-sn-glycerol 3-phosphate [periplasm] => 2-tetradec-7-enoyl-sn-glycerol 3-phosphate [cytoplasm] | several | - | G_XHF46717__46__1 | -
ACSERtpp: O-Acetyl-L-serine export via facilitated transport | O-Acetyl-L-serine [cytoplasm] => O-Acetyl-L-serine [periplasm] | several | - | G_XHF46230__46__1 or G_XHF45434__46__1 | -
HYXNtpp: Hypoxanthine transport (periplasm) | Hypoxanthine [periplasm] <=> Hypoxanthine [cytoplasm] | several | - | G_XHF47901__46__1 | -
ACt4pp: Na+/Acetate symport (periplasm) | Sodium [periplasm] + Acetate [periplasm] => Acetate [cytoplasm] + Sodium [cytoplasm] | several | - | G_XHF46565__46__1 | -
ACt2rpp: Acetate reversible transport via proton symport (periplasm) | H+ [periplasm] + Acetate [periplasm] <=> Acetate [cytoplasm] + H+ [cytoplasm] | several | - | G_XHF44221__46__1 | -
GLYCLTt4pp: Glycolate transport via sodium symport (periplasm) | Sodium [periplasm] + Glycolate [periplasm] => Glycolate [cytoplasm] + Sodium [cytoplasm] | several | - | G_XHF46565__46__1 | -
INDOLEt2pp: Indole transport via proton symport, irreversible (periplasm) | H+ [cytoplasm] + Indole [cytoplasm] => H+ [periplasm] + Indole [periplasm] | several | - | G_XHF47671__46__1 and G_XHF49072__46__1 and G_XHF45968__46__1 | -
XYLabcpp: D-xylose transport via ABC system (periplasm) | ATP [cytoplasm] + D-Xylose [periplasm] + H2O [cytoplasm] => H+ [cytoplasm] + ADP [cytoplasm] + Phosphate [cytoplasm] + D-Xylose [cytoplasm] | several | - | G_XHF44086__46__1 and G_XHF44087__46__1 and G_XHF49155__46__1 | -
ALLabcpp: D-allose transport via ABC system (periplasm) | D-Allose [periplasm] + ATP [cytoplasm] + H2O [cytoplasm] => H+ [cytoplasm] + D-Allose [cytoplasm] + ADP [cytoplasm] + Phosphate [cytoplasm] | several | - | G_XHF44087__46__1 | -
RIBabcpp: D-ribose transport via ABC system (periplasm) | ATP [cytoplasm] + D-Ribose [periplasm] + H2O [cytoplasm] => H+ [cytoplasm] + D-Ribose [cytoplasm] + ADP [cytoplasm] + Phosphate [cytoplasm] | several | 3.6.3.17 | G_XHF49155__46__1 and G_XHF44087__46__1 | -
GALabcpp: D-galactose transport via ABC system (periplasm) | D-Galactose [periplasm] + ATP [cytoplasm] + H2O [cytoplasm] => H+ [cytoplasm] + ADP [cytoplasm] + Phosphate [cytoplasm] + D-Galactose [cytoplasm] | several | 3.6.3.17 | G_XHF49155__46__1 and G_XHF44087__46__1 | -
GLCabcpp: D-glucose transport via ABC system (periplasm) | ATP [cytoplasm] + H2O [cytoplasm] + D-Glucose [periplasm] => H+ [cytoplasm] + ADP [cytoplasm] + Phosphate [cytoplasm] + D-Glucose [cytoplasm] | several | 3.6.3.17 | G_XHF44087__46__1 and G_XHF49155__46__1 | -
AI2abcpp: Autoinducer-2 ABC transporter | (2R,4S)-2-methyl-2,3,3,4-tetrahydroxytetrahydrofuran [periplasm] + ATP [cytoplasm] + H2O [cytoplasm] => H+ [cytoplasm] + (2R,4S)-2-methyl-2,3,3,4-tetrahydroxytetrahydrofuran [cytoplasm] + ADP [cytoplasm] + Phosphate [cytoplasm] | several | - | G_XHF44087__46__1 | -
THMabcpp: Thiamine transport via ABC system (periplasm) | ATP [cytoplasm] + H2O [cytoplasm] + Thiamin [periplasm] => H+ [cytoplasm] + ADP [cytoplasm] + Phosphate [cytoplasm] + Thiamin [cytoplasm] | several | - | G_XHF45454__46__1 | -
MALTTTRabcpp: Maltotetraose transport via ABC system (periplasm) | Maltotetraose [periplasm] + ATP [cytoplasm] + H2O [cytoplasm] => H+ [cytoplasm] + ADP [cytoplasm] + Phosphate [cytoplasm] + Maltotetraose [cytoplasm] | several | 3.6.3 | G_XHF45482__46__1 and G_XHF46031__46__1 and G_XHF46032__46__1 and G_XHF46082__46__1 and G_XHF46084__46__1 and G_XHF46644__46__1 and G_XHF47255__46__1 and G_XHF47396__46__1 and G_XHF48304__46__1 and G_XHF48211__46__1 and G_XHF47893__46__1 and G_XHF48589__46__1 and G_XHF44199__46__1 and G_XHF44212__46__1 and G_XHF44947__46__1 and G_XHF44948__46__1 | -
MALTTRabcpp: Maltotriose transport via ABC system (periplasm) | ATP [cytoplasm] + Maltotriose [periplasm] + H2O [cytoplasm] => H+ [cytoplasm] + ADP [cytoplasm] + Phosphate [cytoplasm] + Maltotriose [cytoplasm] | several | 3.6.3 | G_XHF45482__46__1 and G_XHF46031__46__1 and G_XHF46032__46__1 and G_XHF46082__46__1 and G_XHF46084__46__1 and G_XHF46644__46__1 and G_XHF47255__46__1 and G_XHF47396__46__1 and G_XHF48304__46__1 and G_XHF48211__46__1 and G_XHF47893__46__1 and G_XHF48589__46__1 and G_XHF44199__46__1 and G_XHF44212__46__1 and G_XHF44947__46__1 and G_XHF44948__46__1 | -
MALTHXabcpp: Maltohexaose transport via ABC system (periplasm) | ATP [cytoplasm] + H2O [cytoplasm] + Maltohexaose [periplasm] => H+ [cytoplasm] + ADP [cytoplasm] + Phosphate [cytoplasm] + Maltohexaose [cytoplasm] | several | - | G_XHF45482__46__1 and G_XHF46031__46__1 and G_XHF46032__46__1 and G_XHF46082__46__1 and G_XHF46084__46__1 and G_XHF46644__46__1 and G_XHF47255__46__1 and G_XHF47396__46__1 and G_XHF48304__46__1 and G_XHF48211__46__1 and G_XHF47893__46__1 and G_XHF48589__46__1 and G_XHF44199__46__1 and G_XHF44212__46__1 and G_XHF44947__46__1 and G_XHF44948__46__1 | -
MALTabcpp: Maltose transport via ABC system (periplasm) | Maltose [periplasm] + ATP [cytoplasm] + H2O [cytoplasm] => H+ [cytoplasm] + Maltose [cytoplasm] + ADP [cytoplasm] + Phosphate [cytoplasm] | several | 3.6.3.19 | G_XHF45482__46__1 and G_XHF46031__46__1 and G_XHF46032__46__1 and G_XHF46082__46__1 and G_XHF46084__46__1 and G_XHF46644__46__1 and G_XHF47255__46__1 and G_XHF47396__46__1 and G_XHF48304__46__1 and G_XHF48211__46__1 and G_XHF47893__46__1 and G_XHF48589__46__1 and G_XHF44199__46__1 and G_XHF44212__46__1 and G_XHF44947__46__1 and G_XHF44948__46__1 | -
PHEMEabcpp: Protoheme transport via ABC system (periplasm) | ATP [cytoplasm] + H2O [cytoplasm] + Protoheme [cytoplasm] => H+ [cytoplasm] + Protoheme [periplasm] + ADP [cytoplasm] + Phosphate [cytoplasm] | several | 3.6.3.41 | (G_XHF47517__46__1 or G_XHF47519__46__1) and G_XHF47521__46__1 and G_XHF47520__46__1 and G_XHF47519__46__1 | -
DURIt2pp: Deoxyuridine transport in via proton symport (periplasm) | H+ [periplasm] + Deoxyuridine [periplasm] => Deoxyuridine [cytoplasm] + H+ [cytoplasm] | several | - | G_XHF43463__46__1 | -
TDSR1: Thiol:disulfide reductase (DsbC) | Fused thiol:disulfide interchange protein (reduced) [cytoplasm] + Protein disulfide isomerase II (oxidized) [periplasm] => Fused thiol:disulfide interchange protein (oxidized) [cytoplasm] + Protein disulfide isomerase II (reduced) [periplasm] | several | - | G_XHF45785__46__1 | -
DDGLCNt2rpp: 2-dehydro-3-deoxy-D-gluconate transport via proton symport, reversible (periplasm) | H+ [periplasm] + 2-Dehydro-3-deoxy-D-gluconate [periplasm] <=> 2-Dehydro-3-deoxy-D-gluconate [cytoplasm] + H+ [cytoplasm] | several | - | G_XHF43832__46__1 | -
GLCURt2rpp: D-glucuronate transport via proton symport, reversible (periplasm) | H+ [periplasm] + D-Glucuronate [periplasm] <=> H+ [cytoplasm] + D-Glucuronate [cytoplasm] | several | - | G_XHF43832__46__1 | -
ADOCBLabcpp: Adenosylcobalamin transport via ABC system (periplasm) | ATP [cytoplasm] + Adenosylcobalamin [periplasm] + H2O [cytoplasm] => Adenosylcobalamin [cytoplasm] + H+ [cytoplasm] + ADP [cytoplasm] + Phosphate [cytoplasm] | several | - | G_XHF44416__46__1 and G_XHF44415__46__1 | -
CELBpts: Cellobiose transport via PEPPyr PTS | Phosphoenolpyruvate [cytoplasm] + Cellobiose [extracellular] => 6-Phospho-beta-D-glucosyl-(1,4)-D-glucose [cytoplasm] + Pyruvate [cytoplasm] | several | - | G_XHF49064__46__1 and G_XHF44493__46__1 | -
CHTBSptspp: Chitobiose transport via PEP:Pyr PTS (periplasm) | N,N'-diacetylchitobiose [periplasm] + Phosphoenolpyruvate [cytoplasm] => Diacetylchitobiose-6-phosphate [cytoplasm] + Pyruvate [cytoplasm] | several | - | G_XHF49064__46__1 and G_XHF44493__46__1 | -
CRNt7pp: Carnitine/butyrobetaine antiporter (periplasm) | Gamma-butyrobetaine [cytoplasm] + L-Carnitine [periplasm] => Gamma-butyrobetaine [periplasm] + L-Carnitine [cytoplasm] | several | - | G_XHF46672__46__1 | -
CRNt8pp: L-carnitine/D-carnitine antiporter (periplasm) | L-Carnitine [periplasm] + D-Carnitine [cytoplasm] => D-Carnitine [periplasm] + L-Carnitine [cytoplasm] | several | - | G_XHF46672__46__1 | -
SKMt2pp: Shikimate transport in via proton symport (periplasm) | H+ [periplasm] + Shikimate [periplasm] => H+ [cytoplasm] + Shikimate [cytoplasm] | several | - | G_XHF47569__46__1 | -
PPAt4pp: Na+/Propionate symporter (periplasm) | Sodium [periplasm] + Propionate (n-C3:0) [periplasm] => Propionate (n-C3:0) [cytoplasm] + Sodium [cytoplasm] | several | - | G_XHF48949__46__1 | -
FRUptspp: D-fructose transport via PEP:Pyr PTS (periplasm) | Phosphoenolpyruvate [cytoplasm] + D-Fructose [periplasm] => D-Fructose 1-phosphate [cytoplasm] + Pyruvate [cytoplasm] | several | - | G_XHF49064__46__1 and G_XHF47357__46__1 | -
GALCTt2rpp: D-galactarte transport via proton symport, reversible (periplasm) | H+ [periplasm] + D-Galactarate [periplasm] <=> H+ [cytoplasm] + D-Galactarate [cytoplasm] | several | - | G_XHF44896__46__1 | -
GLYCAt2rpp: D-glycerate transport via proton symport, reversible (periplasm) | H+ [periplasm] + (R)-Glycerate [periplasm] <=> H+ [cytoplasm] + (R)-Glycerate [cytoplasm] | several | - | G_XHF44896__46__1 or G_XHF44896__46__1 | -
GLCRt2rpp: D-glucarate transport via proton symport, reversible (periplasm) | H+ [periplasm] + D-Glucarate [periplasm] <=> H+ [cytoplasm] + D-Glucarate [cytoplasm] | several | - | G_XHF44896__46__1 | -
GALCTNt2pp: D-galactonate transport via proton symport (periplasm) | H+ [periplasm] + D-Galactonate [periplasm] => H+ [cytoplasm] + D-Galactonate [cytoplasm] | several | - | G_XHF44896__46__1 | -
GALCTNLt2pp: L-galactonate transport via proton symport (periplasm) | H+ [periplasm] + L-Galactonate [periplasm] => H+ [cytoplasm] + L-Galactonate [cytoplasm] | several | - | G_XHF44896__46__1 | -
PSCLYSt2pp: Psicoselysine transport via proton symport (periplasm) | H+ [periplasm] + Psicoselysine [periplasm] => H+ [cytoplasm] + Psicoselysine [cytoplasm] | several | - | G_XHF47968__46__1 | -
FRULYSt2pp: Fructoselysine transport via proton symport (periplasm) | H+ [periplasm] + Fructoselysine [periplasm] => H+ [cytoplasm] + Fructoselysine [cytoplasm] | several | - | G_XHF47968__46__1 | -
MALDt2_2pp: D-Malate transport via proton symport (2 H) (periplasm) | 2 H+ [periplasm] + D-Malate [periplasm] => 2 H+ [cytoplasm] + D-Malate [cytoplasm] | several | - | G_XHF47210__46__1 | -
MMETt2pp: S-methylmethionine permease (periplasm) | H+ [periplasm] + S-Methyl-L-methionine [periplasm] => H+ [cytoplasm] + S-Methyl-L-methionine [cytoplasm] | several | - | G_XHF47968__46__1 | -
CRNabcpp: L-carnitine transport via ABC system (periplasm) | ATP [cytoplasm] + L-Carnitine [periplasm] + H2O [cytoplasm] => H+ [cytoplasm] + ADP [cytoplasm] + Phosphate [cytoplasm] + L-Carnitine [cytoplasm] | several | - | G_XHF44091__46__1 and G_XHF44092__46__1 | -
PROabcpp: L-proline transport via ABC system (periplasm) | ATP [cytoplasm] + L-Proline [periplasm] + H2O [cytoplasm] => H+ [cytoplasm] + ADP [cytoplasm] + Phosphate [cytoplasm] + L-Proline [cytoplasm] | several | - | G_XHF44091__46__1 and G_XHF44092__46__1 | -
MALt2_2pp: Malate transport via proton symport (2 H) (periplasm) | 2 H+ [periplasm] + L-Malate [periplasm] => 2 H+ [cytoplasm] + L-Malate [cytoplasm] | several | - | G_XHF47210__46__1 | -
FUMt2_2pp: Fumarate transport via proton symport (2 H) (periplasm) | Fumarate [periplasm] + 2 H+ [periplasm] => 2 H+ [cytoplasm] + Fumarate [cytoplasm] | several | - | G_XHF47210__46__1 | -
ASPt2_2pp: Aspartate transport via proton symport (2 H) (periplasm) | 2 H+ [periplasm] + L-Aspartate [periplasm] => 2 H+ [cytoplasm] + L-Aspartate [cytoplasm] | several | - | G_XHF47210__46__1 | -
ASPt2pp: L-aspartate transport in via proton symport (periplasm) | H+ [periplasm] + L-Aspartate [periplasm] => H+ [cytoplasm] + L-Aspartate [cytoplasm] | several | - | G_XHF47210__46__1 | -
ALAALAabcpp: D-alanyl-D-alanine (DalaDala) transport via ABC system (periplasm) | D-Alanyl-D-alanine [periplasm] + ATP [cytoplasm] + H2O [cytoplasm] => H+ [cytoplasm] + ADP [cytoplasm] + Phosphate [cytoplasm] + D-Alanyl-D-alanine [cytoplasm] | several | - | - | -
DALAt2pp: D-alanine transport in via proton symport (periplasm) | H+ [periplasm] + D-Alanine [periplasm] => H+ [cytoplasm] + D-Alanine [cytoplasm] | several | - | - | -
THRabcpp: L-threonine transport via ABC system (periplasm) | ATP [cytoplasm] + L-Threonine [periplasm] + H2O [cytoplasm] => L-Threonine [cytoplasm] + H+ [cytoplasm] + ADP [cytoplasm] + Phosphate [cytoplasm] | several | - | (G_XHF47074__46__1 or G_XHF48018__46__1 or G_XHF48018__46__1 or G_XHF49080__46__1 or G_XHF48944__46__1 or G_XHF44967__46__1 or G_XHF45000__46__1) and (G_XHF48017__46__1 or G_XHF47941__46__1 or G_XHF48945__46__1 or G_XHF44099__46__1 or G_XHF44966__46__1 or G_XHF44999__46__1) and (G_XHF48016__46__1 or G_XHF48946__46__1 or G_XHF44965__46__1) and (G_XHF48015__46__1 or G_XHF48947__46__1 or G_XHF44964__46__1) and (G_XHF48014__46__1 or G_XHF48004__46__1) | -
THRt2pp: L-threonine efflux transport via proton antiport (periplasm) | L-Threonine [cytoplasm] + H+ [periplasm] => H+ [cytoplasm] + L-Threonine [periplasm] | several | - | G_XHF45031__46__1 | -
THRt2rpp: L-threonine reversible transport via proton symport (periplasm) | H+ [periplasm] + L-Threonine [periplasm] => L-Threonine [cytoplasm] + H+ [cytoplasm] | several | - | G_XHF47608__46__1 or G_XHF47763__46__1 | -
THRt4pp: L-threonine  via sodium symport (periplasm) | Sodium [periplasm] + L-Threonine [periplasm] => L-Threonine [cytoplasm] + Sodium [cytoplasm] | several | - | G_XHF49090__46__1 | -
FORtppi: Formate transport via diffusion (cytoplasm to periplasm) | Formate [cytoplasm] => Formate [periplasm] | several | - | - | -
FORt2pp: Formate transport via proton symport (uptake only, periplasm) | H+ [periplasm] + Formate [periplasm] => H+ [cytoplasm] + Formate [cytoplasm] | several | - | G_XHF44373__46__1 | -
LEUabcpp: L-leucine transport via ABC system (periplasm) | ATP [cytoplasm] + H2O [cytoplasm] + L-Leucine [periplasm] => H+ [cytoplasm] + ADP [cytoplasm] + Phosphate [cytoplasm] + L-Leucine [cytoplasm] | several | - | (G_XHF47074__46__1 or G_XHF48018__46__1 or G_XHF48018__46__1 or G_XHF49080__46__1 or G_XHF48944__46__1 or G_XHF44967__46__1 or G_XHF45000__46__1) and (G_XHF48017__46__1 or G_XHF47941__46__1 or G_XHF48945__46__1 or G_XHF44099__46__1 or G_XHF44966__46__1 or G_XHF44999__46__1) and (G_XHF48016__46__1 or G_XHF48946__46__1 or G_XHF44965__46__1) and (G_XHF48015__46__1 or G_XHF48947__46__1 or G_XHF44964__46__1) and (G_XHF48014__46__1 or G_XHF48004__46__1) | -
LEUt3pp: L-leucine transport out via proton antiport (periplasm) | H+ [periplasm] + L-Leucine [cytoplasm] => H+ [cytoplasm] + L-Leucine [periplasm] | several | - | G_XHF43966__46__1 | -
METabcpp: L-methionine transport via ABC system (periplasm) | ATP [cytoplasm] + L-Methionine [periplasm] + H2O [cytoplasm] => H+ [cytoplasm] + ADP [cytoplasm] + L-Methionine [cytoplasm] + Phosphate [cytoplasm] | several | - | ((G_XHF45736__46__1 or G_XHF45744__46__1 or G_XHF46313__46__1 or G_XHF48032__46__1 or G_XHF43525__46__1 or G_XHF45020__46__1 or G_XHF45132__46__1) and (G_XHF45742__46__1 or G_XHF46311__46__1 or G_XHF46311__46__1)) or G_XHF45743__46__1 or G_XHF46312__46__1 or G_XHF43523__46__1 | -
METt3pp: L-methionine tranport out via proton antiport (periplasm) | H+ [periplasm] + L-Methionine [cytoplasm] => H+ [cytoplasm] + L-Methionine [periplasm] | several | - | G_XHF43966__46__1 | -
SERt4pp: L-serine via sodium symport (periplasm) | Sodium [periplasm] + L-Serine [periplasm] => L-Serine [cytoplasm] + Sodium [cytoplasm] | several | - | - | -
SERtpp: L-serine export via facilitated transport | L-Serine [cytoplasm] => L-Serine [periplasm] | several | - | G_XHF45434__46__1 | -
SERt2rpp: L-serine reversible transport via proton symport (periplasm) | H+ [periplasm] + L-Serine [periplasm] => H+ [cytoplasm] + L-Serine [cytoplasm] | several | - | - | -
CYStpp: L-cysteine export via facilitated transport | L-Cysteine [cytoplasm] => L-Cysteine [periplasm] | several | - | G_XHF45434__46__1 or G_XHF45153__46__1 or G_XHF45511__46__1 or G_XHF45541__46__1 or G_XHF45566__46__1 or G_XHF46230__46__1 or G_XHF47465__46__1 or G_XHF43558__46__1 or G_XHF43966__46__1 or G_XHF45028__46__1 or G_XHF45081__46__1 or G_XHF45081__46__1 | -
CYSabcpp: L-cysteine uptake via ABC system (periplasm) | ATP [cytoplasm] + L-Cysteine [periplasm] + H2O [cytoplasm] => H+ [cytoplasm] + ADP [cytoplasm] + Phosphate [cytoplasm] + L-Cysteine [cytoplasm] | several | 3.6.3.21 | G_XHF47266__46__1 and G_XHF44432__46__1 and G_XHF49176__46__1 | -
CYSabc2pp: L-cysteine export via ABC system (cytoplasm to periplasm) | L-Cysteine [cytoplasm] + ATP [cytoplasm] + H2O [cytoplasm] => H+ [cytoplasm] + ADP [cytoplasm] + Phosphate [cytoplasm] + L-Cysteine [periplasm] | several | 3.6.3.21 | G_XHF47593__46__1 and G_XHF45108__46__1 | -
URAt2pp: Uracil transport in via proton symport (periplasm) | H+ [periplasm] + Uracil [periplasm] => H+ [cytoplasm] + Uracil [cytoplasm] | several | - | G_XHF44195__46__1 or G_XHF44195__46__1 | -
URAtpp: Uracil export via facillitated diffusion (periplasm) | Uracil [cytoplasm] => Uracil [periplasm] | several | - | - | -
LYSt3pp: L-lysine transport out via proton antiport (cytoplasm to periplasm) | H+ [periplasm] + L-Lysine [cytoplasm] => H+ [cytoplasm] + L-Lysine [periplasm] | several | - | G_XHF44161__46__1 or G_XHF45153__46__1 or G_XHF45511__46__1 or G_XHF45541__46__1 or G_XHF45566__46__1 or G_XHF46230__46__1 or G_XHF47465__46__1 or G_XHF43558__46__1 or G_XHF43966__46__1 or G_XHF45028__46__1 or G_XHF45081__46__1 or G_XHF45081__46__1 | -
LYSt2pp: L-lysine transport in via proton symport (periplasm) | H+ [periplasm] + L-Lysine [periplasm] => H+ [cytoplasm] + L-Lysine [cytoplasm] | several | - | G_XHF47968__46__1 or G_XHF48407__46__1 | -
LYSabcpp: L-lysine transport via ABC system (periplasm) | ATP [cytoplasm] + H2O [cytoplasm] + L-Lysine [periplasm] => H+ [cytoplasm] + ADP [cytoplasm] + Phosphate [cytoplasm] + L-Lysine [cytoplasm] | several | 3.6.3.21 | G_XHF48930__46__1 and G_XHF49176__46__1 and G_XHF44432__46__1 | -
ARGt3pp: L-arginine transport out via proton antiport (cytoplasm to periplasm) | L-Arginine [cytoplasm] + H+ [periplasm] => H+ [cytoplasm] + L-Arginine [periplasm] | several | - | G_XHF44161__46__1 or G_XHF45153__46__1 | -
ARGabcpp: L-arginine transport via ABC system (periplasm) | ATP [cytoplasm] + H2O [cytoplasm] + L-Arginine [periplasm] => H+ [cytoplasm] + L-Arginine [cytoplasm] + ADP [cytoplasm] + Phosphate [cytoplasm] | several | 3.6.3.21 | (G_XHF47804__46__1 and G_XHF49176__46__1 and G_XHF44432__46__1) or (G_XHF48930__46__1 and G_XHF49176__46__1 and G_XHF48250__46__1 and G_XHF47804__46__1 and G_XHF49096__46__1) | -
ARGAGMt7pp: Arginine/agmatine antiport (periplasm) | Agmatine [cytoplasm] + L-Arginine [periplasm] <=> L-Arginine [cytoplasm] + Agmatine [periplasm] | several | - | G_XHF46398__46__1 | -
CHLt3pp: Choline transport via proton antiport (periplasm) | H+ [periplasm] + Choline [cytoplasm] => H+ [cytoplasm] + Choline [periplasm] | several | - | G_XHF46566__46__1 | -
CHLt2pp: Choline transport via proton symport (periplasm) | H+ [periplasm] + Choline [periplasm] => H+ [cytoplasm] + Choline [cytoplasm] | several | - | G_XHF46672__46__1 | -
CHLabcpp: Choline transport via ABC system (periplasm) | ATP [cytoplasm] + Choline [periplasm] + H2O [cytoplasm] => H+ [cytoplasm] + Choline [cytoplasm] + ADP [cytoplasm] + Phosphate [cytoplasm] | several | - | G_XHF44093__46__1 and G_XHF44092__46__1 and G_XHF44091__46__1 | -
SPMDt3pp: Spermidine transport out via proton antiport (periplasm) | H+ [periplasm] + Spermidine [cytoplasm] => H+ [cytoplasm] + Spermidine [periplasm] | several | - | G_XHF46566__46__1 | -
SPMDabcpp: Spermidine transport via ABC system (periplasm) | ATP [cytoplasm] + Spermidine [periplasm] + H2O [cytoplasm] => H+ [cytoplasm] + ADP [cytoplasm] + Phosphate [cytoplasm] + Spermidine [cytoplasm] | several | 3.6.3.31 | (G_XHF47177__46__1 and G_XHF47180__46__1 and G_XHF44138__46__1 and G_XHF47179__46__1) or G_XHF44139__46__1 | -
GLYtpp: Glycine transport via facillitated diffusion | Glycine [cytoplasm] <=> Glycine [periplasm] | several | - | G_XHF48889__46__1 | -
GLYt2pp: Glycine transport in via proton symport (periplasm) | H+ [periplasm] + Glycine [periplasm] => H+ [cytoplasm] + Glycine [cytoplasm] | several | - | G_XHF46672__46__1 | -
INSt3pp: Inosine transport out via proton antiport (perisplasm) | H+ [periplasm] + Inosine [cytoplasm] => H+ [cytoplasm] + Inosine [periplasm] | several | - | G_XHF47599__46__1 | -
INSt2pp: Inosine transport in via proton symport (periplasm) | H+ [periplasm] + Inosine [periplasm] => H+ [cytoplasm] + Inosine [cytoplasm] | several | - | G_XHF45463__46__1 and G_XHF45466__46__1 | -
GTHRDabcpp: Reduced glutathione via ABC system (periplasm) | ATP [cytoplasm] + H2O [cytoplasm] + Reduced glutathione [periplasm] => H+ [cytoplasm] + Reduced glutathione [cytoplasm] + ADP [cytoplasm] + Phosphate [cytoplasm] | several | - | G_XHF46819__46__1 and G_XHF46818__46__1 and (G_XHF46816__46__1 or G_XHF46816__46__1 or G_XHF46816__46__1 or G_XHF49069__46__1) and G_XHF46817__46__1 | -
GTHRDabc2pp: Glutathione export via ABC system (cytoplasm to periplasm) | Reduced glutathione [cytoplasm] + ATP [cytoplasm] + H2O [cytoplasm] => H+ [cytoplasm] + ADP [cytoplasm] + Phosphate [cytoplasm] + Reduced glutathione [periplasm] | several | - | G_XHF45107__46__1 and (G_XHF45108__46__1 or G_XHF45108__46__1) | -
GLYBt2pp: Glycine betaine transport via proton symport (periplasm) | H+ [periplasm] + Glycine betaine [periplasm] => H+ [cytoplasm] + Glycine betaine [cytoplasm] | several | - | G_XHF46672__46__1 | -
GLYBt3pp: Glycine betaine transport via proton antiport (periplasm) | Glycine betaine [cytoplasm] + H+ [periplasm] => H+ [cytoplasm] + Glycine betaine [periplasm] | several | - | G_XHF44092__46__1 | -
GLYBabcpp: Glycine betaine transport via ABC system (periplasm) | ATP [cytoplasm] + H2O [cytoplasm] + Glycine betaine [periplasm] => H+ [cytoplasm] + Glycine betaine [cytoplasm] + ADP [cytoplasm] + Phosphate [cytoplasm] | several | - | G_XHF44092__46__1 | -